A KEGG organism pathway
Organism: Synechococcus elongatus UTEX 2973 (Prokaryotes > Bacteria > Cyanobacteriota > Synechococcus)
Projected from a reference pathway through KEGG orthologs, so not all of it need apply to this organism.

Reaction sequence 1:
Step 1: D-Glucose 1-phosphate => dTDP-glucose. dTTP + D-Glucose 1-phosphate <=> Diphosphate + dTDP-glucose (R02328, EC 2.7.7.24). Catalysed by glucose-1-phosphate thymidylyltransferase: M744_05875.
Step 2: dTDP-glucose => dTDP-4-oxo-6-deoxy-D-glucose. dTDP-glucose <=> dTDP-4-oxo-6-deoxy-D-glucose + H2O (R06513, EC 4.2.1.46). Catalysed by dTDP-glucose 4,6-dehydratase: M744_05880.
Step 3: dTDP-4-oxo-6-deoxy-D-glucose <=> dTDP-4-dehydro-beta-L-rhamnose (R06514, EC 5.1.3.13). Catalysed by dTDP-4-dehydrorhamnose 3,5-epimerase: M744_02810, M744_05890.
Step 4: dTDP-4-dehydro-beta-L-rhamnose => dTDP-L-rhamnose. dTDP-L-rhamnose + NADP+ <=> dTDP-4-dehydro-beta-L-rhamnose + NADPH + H+ (R02777, EC 1.1.1.133). Catalysed by dTDP-4-dehydrorhamnose reductase: M744_05885.

This pathway is Polyketide sugar unit biosynthesis - Synechococcus elongatus UTEX 2973.
KEGG pathway syu00523
Class: Metabolism > Metabolism of terpenoids and polyketides

Modules complete in this genome:
* dTDP-L-Rha biosynthesis, Glc-1P => dTDP-L-Rha (M00793)
